Nucleotide interconversion in Escherichia coli KTE230
Subsystem of AGORA2 Escherichia coli KTE230, a genome-scale metabolic model of Escherichia coli KTE230, version 2.01. It holds 86 reactions and 79 genes.

1. 2,3-Cyclic UMP 3-nucleotidohydrolase (23PDE2), EC 3.1.4.16
   2,3-cyclic UMP(1-) + H2O -> 3-UMP(2-) + H+  (cytosol)
   Genes: A17Y_RS23255

2. 2,3-Cyclic CMP 3-nucleotidohydrolase (23PDE4), EC 3.1.4.16
   2,3-Cyclic CMP + H2O -> 3-cmp + H+  (cytosol)
   Genes: A17Y_RS23255

3. 2,3-Cyclic AMP 3-nucleotidohydrolase (23PDE7), EC 3.1.4.16
   2,3-Cyclic AMP + H2O -> 3-AMP(2-) + H+  (cytosol)
   Genes: A17Y_RS23255

4. 2,3-Cyclic GMP 3-nucleotidohydrolase (23PDE9), EC 3.1.4.16
   2,3-Cyclic GMP + H2O -> 3-GMP + H+  (cytosol)
   Genes: A17Y_RS23255

5. Adenylate Kinase (ADK1), EC 2.7.4.3
   AMP + ATP <-> 2 ADP  (cytosol)
   Genes: 1181776.3.747_17.peg

6. Adentylate Kinase (GTP) (ADK3), EC 2.7.4.10, 2.7.4.4
   AMP + GTP <-> ADP + GDP  (cytosol)
   Genes: 1181776.3.747_17.peg

7. Adenylate Cyclase (ADNCYC), EC 4.6.1.1
   ATP -> 3,5-cyclic AMP(1-) + Diphosphate  (cytosol)
   Genes: (A17Y_RS02145 or WP_000281692.1 or A17Y_RS06450) or (A17Y_RS02145 or WP_000281692.1 or A17Y_RS06450)

8. 3, 5-Cyclic-Nucleotide Phosphodiesterase (PDE1), EC 3.1.4.17, 3.1.4.53
   3,5-cyclic AMP(1-) + H2O -> AMP + H+  (cytosol)
   Genes: A17Y_RS06565

9. ADPribose Diphosphatase (ADPRDP), EC 3.6.1.13
   ADPribose + H2O -> AMP + 2 H+ + alpha-D-Ribose 5-phosphate  (cytosol)
   Genes: WP_000917117.1 or A17Y_RS06555

10. AMP nucleosidase (AMPN), EC 3.2.2.4
   AMP + H2O -> Adenine + alpha-D-Ribose 5-phosphate  (cytosol)
   Genes: WP_001060232.1 or A17Y_RS12620

11. adenine deaminase (ADD), EC 3.5.4.2
   Adenine + H2O + H+ -> Hypoxanthine + Ammonium  (cytosol)
   Genes: A17Y_RS02790 or WP_001065677.1

12. hypoxanthine dehydrogenase (HXAND), EC 1.17.1.4
   H2O + Hypoxanthine + NAD+ -> H+ + NADH + Xanthine  (cytosol)
   Genes: A17Y_RS08235 or A17Y_RS08230 or A17Y_RS08225

13. Purine-Nucleoside Phosphorylase (Xanthosine) (PUNP7), EC 2.4.2.-, 2.4.2.1
   phosphate + xanthosine <-> alpha-D-Ribose 1-phosphate + Xanthine  (cytosol)
   Genes: A17Y_RS22590 or A17Y_RS10215 or (WP_000224879.1 or WP_000283878.1)

14. Purine-Nucleoside Phosphorylase (Adenosine) (PUNP1), EC 2.4.2.1
   Adenosine + phosphate <-> Adenine + alpha-D-Ribose 1-phosphate  (cytosol)
   Genes: A17Y_RS22590 or A17Y_RS10215 or (WP_000224879.1 or WP_000283878.1)

15. Ap4A hydrolase (AP4AH), EC 3.6.1.41
   P(1),P(4)-bis(5-adenosyl) tetraphosphate(4-) + H2O -> 2 ADP + 2 H+  (cytosol)
   Genes: A17Y_RS22245

16. 3, 5-Bisphosphate Nucleotidase (BPNT), EC 3.1.3.7, 3.1.3.97
   H2O + adenosine 3,5-bismonophosphate(4-) -> AMP + phosphate  (cytosol)
   Genes: A17Y_RS23250

17. 3,5-Cyclic-nucleotide 5-nucleotidohydrolase (CNNH)
   3,5-Cyclic nucleotide + H2O <-> Nucleoside 5-phosphate  (cytosol)
   Genes: A17Y_RS06565

18. ATPcytidine 5-Phosphotransferase (CYTDK1), EC 2.7.1.213, 2.7.1.48
   ATP + Cytidine -> ADP + CMP + H+  (cytosol)
   Genes: A17Y_RS11990 or WP_001295424.1 or (A17Y_RS08570 or WP_000808349.1)

19. cytidine kinase (GTP) (CYTDK2), EC 2.7.1.213, 2.7.1.48
   Cytidine + GTP -> CMP + GDP + H+  (cytosol)
   Genes: A17Y_RS11990 or WP_001295424.1 or (WP_000808349.1 or A17Y_RS08570)

20. Cytidylate Kinase (CMP) (CYTK1), EC 2.7.4.14, 2.7.4.25
   ATP + CMP <-> ADP + CDP  (cytosol)
   Genes: WP_000125016.1 or A17Y_RS18175

21. adenylate kinase (CTP) (ADK5)
   AMP + CTP <-> ADP + CDP  (cytosol)
   Genes: 1181776.3.747_17.peg

22. Nucleoside-Diphosphate Kinase (ATP:CDP) (NDPK3), EC 2.7.4.6
   ATP + CDP <-> ADP + CTP  (cytosol)
   Genes: A17Y_RS09745 or WP_000963841.1

23. dCTP deaminase (DCTPD2), EC 3.5.4.13
   CTP + H2O + H+ -> Ammonium + UTP  (cytosol)
   Genes: WP_001234777.1 or A17Y_RS11995

24. CTP Synthase (NH3) (CTPS1), EC 6.3.4.2
   ATP + Ammonium + UTP -> ADP + CTP + 2 H+ + phosphate  (cytosol)
   Genes: A17Y_RS08675 or (WP_000207680.1 or A17Y_RS05910)

25. ribonucleoside-triphosphate reductase (CTP) (RNTR3), EC 1.17.4.2
   CTP + Reduced thioredoxin -> dCTP + H2O + Oxidized thioredoxin  (cytosol)
   Genes: A17Y_RS23150

26. adenylate kinase (dCTP) (ADK8)
   AMP + dCTP <-> ADP + dCDP  (cytosol)
   Genes: 1181776.3.747_17.peg

27. Cytidylate Kinase (dCMP) (CYTK2), EC 2.7.4.13, 2.7.4.14, 2.7.4.25
   ATP + dCMP <-> ADP + dCDP  (cytosol)
   Genes: WP_000125016.1 or A17Y_RS18175

28. Nucleoside-Diphosphate Kinase (ATP:dCDP) (NDPK7), EC 2.7.4.6
   ATP + dCDP <-> ADP + dCTP  (cytosol)
   Genes: A17Y_RS09745 or WP_000963841.1

29. dCTP deaminase (DCTPD), EC 3.5.4.13
   dCTP + H2O + H+ -> dUTP + Ammonium  (cytosol)
   Genes: A17Y_RS11995 or WP_001234777.1

30. adenylate kinase (dUTP) (ADK11)
   AMP + dUTP <-> ADP + dUDP  (cytosol)
   Genes: 1181776.3.747_17.peg

31. Nucleoside-Diphosphate Kinase (ATP:dUDP) (NDPK6), EC 2.7.4.6
   ATP + dUDP <-> ADP + dUTP  (cytosol)
   Genes: A17Y_RS09745 or WP_000963841.1

32. ATP:dUMP Phosphotransferase (URIDK3), EC 3.2.1.18
   ATP + dUMP <-> ADP + dUDP  (cytosol)
   Genes: A17Y_RS00440 or A17Y_RS03450 or WP_001295237.1

33. UTPcytidine 5-phosphotransferase (CYTDK4), EC 2.7.1.48
   Cytidine + UTP -> CMP + H+ + UDP  (cytosol)
   Genes: A17Y_RS11990 or WP_001295424.1 or (A17Y_RS08570 or WP_000808349.1)

34. Nucleoside-Diphosphate Kinase (ATP:UDP) (NDPK2), EC 2.7.4.6
   ATP + UDP <-> ADP + UTP  (cytosol)
   Genes: 1181776.3.2913_16.peg

35. ribonucleoside-triphosphate reductase (UTP) (RNTR4), EC 1.17.4.2
   Reduced thioredoxin + UTP -> dUTP + H2O + Oxidized thioredoxin  (cytosol)
   Genes: A17Y_RS23150

36. Uridine triphosphate:AMP phosphotransferase (UTPATPT), EC 2.7.4.10
   AMP + UTP <-> ADP + UDP  (cytosol)
   Genes: 1181776.3.747_17.peg

37. Ribonucleoside-Diphosphate Reductase (CDP) (RNDR3), EC 1.17.4.1
   CDP + Reduced thioredoxin -> dCDP + H2O + Oxidized thioredoxin  (cytosol)
   Genes: A17Y_RS11190 or (A17Y_RS09180 and A17Y_RS09190 and A17Y_RS09185) or A17Y_RS11195

38. Deoxyguanylate Kinase (dGMP:ATP) (DGK1), EC 2.7.4.12, 2.7.4.13, 2.7.4.8
   ATP + dGMP <-> ADP + dGDP  (cytosol)
   Genes: (A17Y_RS00440 or A17Y_RS03450 or WP_001295237.1) or (A17Y_RS03450 or A17Y_RS00440 or WP_001295237.1)

39. adenylate kinase (dGTP) (ADK9)
   AMP + dGTP <-> ADP + dGDP  (cytosol)
   Genes: 1181776.3.747_17.peg

40. Nucleoside-Diphosphate Kinase (ATP:dGDP) (NDPK5), EC 2.7.4.6
   ATP + dGDP <-> ADP + dGTP  (cytosol)
   Genes: A17Y_RS09745 or WP_000963841.1

41. Nucleoside triphosphate tripolyhydrolase (NTPTP1), EC 3.1.5.1
   dGTP + H2O -> Deoxyguanosine + triphosphate(5-)  (cytosol)
   Genes: WP_000057086.1 or WP_000271620.1

42. adenylate kinase (Inorganic triphosphate) (ADK2), EC 2.7.4.3
   AMP + triphosphate(5-) <-> ADP + Diphosphate  (cytosol)
   Genes: A17Y_RS20015 or WP_001313630.1

43. Deoxyuridine Kinase (ATP:Deoxyuridine) (DURIK1), EC 2.7.1.145, 2.7.1.21
   ATP + Deoxyuridine -> ADP + dUMP + H+  (cytosol)
   Genes: (A17Y_RS16055 or WP_000068076.1) or WP_001173653.1

44. Thymidylate Synthase (TMDS), EC 2.1.1.45
   dUMP + 5,10-Methylenetetrahydrofolate -> 7,8-Dihydrofolate + dTMP  (cytosol)
   Genes: 1181776.3.3211_20.peg

45. DTMP Kinase (DTMPK), EC 2.7.4.12, 2.7.4.13, 2.7.4.9
   ATP + dTMP -> ADP + dTDP  (cytosol)
   Genes: A17Y_RS17015 or WP_001257013.1

46. adenylate kinase (dTTP) (ADK10)
   AMP + dTTP <-> ADP + dTDP  (cytosol)
   Genes: 1181776.3.747_17.peg

47. Nucleoside-Diphosphate Kinase (ATP:dTDP) (NDPK4), EC 2.7.4.6
   ATP + dTDP <-> ADP + dTTP  (cytosol)
   Genes: A17Y_RS09745 or WP_000963841.1

48. Deoxyuridine Phosphorylase (DURIPP), EC 2.4.2.1, 2.4.2.2, 2.4.2.3, 2.4.2.4
   Deoxyuridine + phosphate <-> 2-Deoxy-D-ribose 1-phosphate + uracil  (cytosol)
   Genes: A17Y_RS22590 or (WP_000224879.1 or WP_000283878.1)

49. guanosine-5-triphosphate,3-diphosphate diphosphatase (GTPDPDP), EC 3.6.1.40
   Guanosine 3-diphosphate 5-triphosphate + H2O -> H+ + phosphate + Guanosine 3,5-bis(diphosphate)  (cytosol)
   Genes: A17Y_RS02280 or WP_000535977.1

50. guanosine-3,5-bis(diphosphate) 3-diphosphatase (PPGPPDP), EC 3.1.7.2
   H2O + Guanosine 3,5-bis(diphosphate) -> GDP + Diphosphate  (cytosol)
   Genes: A17Y_RS08665 or A17Y_RS03440

51. Inosine hydrolase (INSH), EC 3.2.2.8
   H2O + Inosine -> Hypoxanthine + D-ribose  (cytosol)
   Genes: A17Y_RS11550 or A17Y_RS22360 or A17Y_RS22355

52. Nucleoside-Diphosphate Kinase (ATP:GDP) (NDPK1), EC 2.7.4.6
   ATP + GDP <-> ADP + GTP  (cytosol)
   Genes: A17Y_RS09745 or WP_000963841.1

53. Nucleoside-Diphosphate Kinase (ATP:DIDP) (NDPK10), EC 2.7.4.6
   ATP + dIDP <-> ADP + dITP(4-)  (cytosol)
   Genes: WP_000963841.1

54. ATP:nucleoside-phosphate phosphotransferase (NPPH)
   ATP + Nucleoside phosphate <-> ADP + Nucleoside diphosphate  (cytosol)
   Genes: A17Y_RS00440 or A17Y_RS03450 or WP_001295237.1

55. 5-Nucleotidase (dAMP) (NTD6), EC 3.1.3.5, 3.1.3.89
   dAMP(2-) + H2O -> 2-deoxyadenosine + phosphate  (cytosol)
   Genes: A17Y_RS01385 or A17Y_RS19985 or A17Y_RS01400 or A17Y_RS01395

56. Deoxyadenosine Deaminase (DADA), EC 3.5.4.4
   2-deoxyadenosine + H2O + H+ -> Deoxyinosine + Ammonium  (cytosol)
   Genes: WP_000567511.1 or A17Y_RS14620

57. 5-Nucleotidase (AMP) (NTD7), EC 3.1.3.5
   AMP + H2O -> Adenosine + phosphate  (cytosol)
   Genes: A17Y_RS01395 or A17Y_RS01400 or A17Y_RS01385 or A17Y_RS19985

58. Adenosine Kinase (ADNK1), EC 2.7.1.20, 2.7.1.74
   Adenosine + ATP -> ADP + AMP + H+  (cytosol)
   Genes: WP_001269525.1 or A17Y_RS21985

59. 5-Nucleotidase (dGMP) (NTD8), EC 3.1.3.5, 3.1.3.89
   dGMP + H2O -> Deoxyguanosine + phosphate  (cytosol)
   Genes: A17Y_RS01385 or A17Y_RS19985 or A17Y_RS01395 or A17Y_RS01400

60. 3, 5-Cyclic-Nucleotide Phosphodiesterase (PDE4), EC 3.1.4.17, 3.1.4.35
   3,5-cyclic GMP(1-) + H2O -> GMP + H+  (cytosol)
   Genes: A17Y_RS06565

61. Guanylate Kinase (GMP:ATP) (GK1), EC 2.7.4.8
   ATP + GMP <-> ADP + GDP  (cytosol)
   Genes: (WP_001295237.1 or A17Y_RS00440 or A17Y_RS03450) or (WP_001295237.1 or A17Y_RS03450 or A17Y_RS00440)

62. guanylate kinase (GMPdATP) (GK2), EC 2.7.4.8
   dATP + GMP <-> dADP + GDP  (cytosol)
   Genes: A17Y_RS03450 or A17Y_RS00440 or WP_001295237.1

63. adenylate kinase (dATP) (ADK7)
   AMP + dATP <-> ADP + dADP  (cytosol)
   Genes: 1181776.3.747_17.peg

64. Nucleoside-Diphosphate Kinase (ATP:dADP) (NDPK8), EC 2.7.4.6
   ATP + dADP <-> ADP + dATP  (cytosol)
   Genes: A17Y_RS09745 or WP_000963841.1

65. ATP:AMP Phosphotransferase Ec:2.7.4.11 (r0345)
   ATP + dAMP(2-) <-> ADP + dADP  (cytosol)
   Genes: WP_001313630.1 or A17Y_RS20015

66. GMP Reductase (GMPR), EC 1.7.1.7
   GMP + 2 H+ + NADPH -> IMP + NADP+ + Ammonium  (cytosol)
   Genes: 1181776.3.363.peg

67. Adenylosuccinate Synthase (ADSS), EC 6.3.4.4
   L-aspartate + GTP + IMP -> N6-(1,2-Dicarboxyethyl)-AMP + GDP + 2 H+ + phosphate  (cytosol)
   Genes: 1181776.3.40.peg

68. IMP Dehydrogenase (IMPD), EC 1.1.1.205
   H2O + IMP + NAD+ -> H+ + NADH + Xanthosine 5-phosphate  (cytosol)
   Genes: 1181776.3.2899_19.peg

69. GMP Synthase (GMPS2), EC 6.3.5.2
   ATP + L-glutamine + H2O + Xanthosine 5-phosphate -> AMP + L-glutamate + GMP + 2 H+ + Diphosphate  (cytosol)
   Genes: 1181776.3.2900_17.peg

70. 5-Nucleotidase (GMP) (NTD9), EC 3.1.3.5
   GMP + H2O -> Guanosine + phosphate  (cytosol)
   Genes: A17Y_RS01395 or A17Y_RS01400 or A17Y_RS19985 or A17Y_RS01385

71. Guanosine ribohydrolase (GNNUC), EC 3.2.2.1
   Guanosine + H2O -> Guanine + D-ribose  (cytosol)
   Genes: A17Y_RS22360 or A17Y_RS11550 or A17Y_RS22355

72. guanosine kinase (GSNK), EC 2.7.1.73
   ATP + Guanosine -> ADP + GMP + H+  (cytosol)
   Genes: A17Y_RS20000

73. Guanosine Aminohydrolase (r1384), EC 3.5.4.15
   Guanosine + H2O + H+ <-> Ammonium + xanthosine  (cytosol)
   Genes: WP_000954906.1 or A17Y_RS12210

74. Xanthosine hydrolase (XTSNH), EC 3.2.2.8
   H2O + xanthosine -> D-ribose + Xanthine  (cytosol)
   Genes: A17Y_RS22355 or A17Y_RS22360 or A17Y_RS11550

75. 5-Nucleotidase (XMP) (NTD10), EC 3.1.3.5
   H2O + Xanthosine 5-phosphate -> phosphate + xanthosine  (cytosol)
   Genes: A17Y_RS01385 or A17Y_RS19985 or A17Y_RS01400 or A17Y_RS01395

76. Ribonucleoside-Diphosphate Reductase (ADP) (RNDR1), EC 1.17.4.1
   ADP + Reduced thioredoxin -> dADP + H2O + Oxidized thioredoxin  (cytosol)
   Genes: A17Y_RS11190 or (A17Y_RS09180 and A17Y_RS09190 and A17Y_RS09185) or A17Y_RS11195

77. Ribonucleoside-Diphosphate Reductase (GDP) (RNDR2), EC 1.17.4.1
   GDP + Reduced thioredoxin -> dGDP + H2O + Oxidized thioredoxin  (cytosol)
   Genes: A17Y_RS11190 or (A17Y_RS09185 and A17Y_RS09190 and A17Y_RS09180) or A17Y_RS11195

78. Ribonucleoside-Diphosphate Reductase (UDP) (RNDR4), EC 1.17.4.1
   Reduced thioredoxin + UDP -> dUDP + H2O + Oxidized thioredoxin  (cytosol)
   Genes: A17Y_RS11190 or (A17Y_RS09185 and A17Y_RS09190 and A17Y_RS09180) or A17Y_RS11195

79. ribonucleoside-triphosphate reductase (ATP) (RNTR1), EC 1.17.4.2
   ATP + Reduced thioredoxin -> dATP + H2O + Oxidized thioredoxin  (cytosol)
   Genes: A17Y_RS23150

80. ribonucleoside-triphosphate reductase (GTP) (RNTR2), EC 1.17.4.2
   GTP + Reduced thioredoxin -> dGTP + H2O + Oxidized thioredoxin  (cytosol)
   Genes: A17Y_RS23150

81. Sulfate Adenylyltransferase (SADT), EC 2.7.7.4
   ATP + H+ + sulfate -> 5-adenylyl sulfate(2-) + Diphosphate  (cytosol)
   Genes: 1181776.3.3113_9.peg or 1181776.3.3114_10.peg

82. Adenylyl-Sulfate Kinase (ADSK), EC 2.7.1.25
   5-adenylyl sulfate(2-) + ATP -> ADP + H+ + Phosphoadenosine phosphosulfate  (cytosol)
   Genes: 1181776.3.3112.peg

83. Thymidine Kinase (ATP:Thymidine) (TMDK1), EC 2.7.1.145, 2.7.1.21
   ATP + Thymidine -> ADP + dTMP + H+  (cytosol)
   Genes: (WP_000068076.1 or A17Y_RS16055) or WP_001173653.1

84. UMP Kinase (UMPK), EC 2.7.4.14, 2.7.4.22, 2.7.4.4
   ATP + UMP <-> ADP + UDP  (cytosol)
   Genes: (A17Y_RS20015 or WP_001313630.1) or (A17Y_RS03450 or A17Y_RS00440 or WP_001295237.1)

85. ITPcytidine 5-phosphotransferase (CYTDK3), EC 2.7.4.14
   Cytidine + ITP(3-) -> CMP + H+ + IDP(3-)  (cytosol)
   Genes: (WP_000125016.1 or A17Y_RS18175) or (A17Y_RS08570 or WP_000808349.1)

86. Nucleoside-Diphosphate Kinase (ATP:IDP) (NDPK9), EC 2.7.4.6
   ATP + IDP(3-) <-> ADP + ITP(3-)  (cytosol)
   Genes: A17Y_RS09745 or WP_000963841.1

Genes: A17Y_RS23255, A17Y_RS02790, WP_001065677.1, 1181776.3.747_17.peg, A17Y_RS20015, WP_001313630.1, A17Y_RS02145, WP_000281692.1, A17Y_RS06450, WP_001269525.1, A17Y_RS21985, WP_000917117.1, A17Y_RS06555, 1181776.3.3112.peg, 1181776.3.40.peg, WP_001060232.1, A17Y_RS12620, A17Y_RS22245, A17Y_RS23250, A17Y_RS06565, A17Y_RS08675, WP_000207680.1, A17Y_RS05910, A17Y_RS11990, WP_001295424.1, A17Y_RS08570, WP_000808349.1, WP_000125016.1, A17Y_RS18175, WP_000567511.1, A17Y_RS14620, A17Y_RS11995, WP_001234777.1, A17Y_RS00440, A17Y_RS03450, WP_001295237.1, A17Y_RS17015, WP_001257013.1, A17Y_RS16055, WP_000068076.1, WP_001173653.1, A17Y_RS22590, WP_000224879.1, WP_000283878.1, 1181776.3.363.peg, 1181776.3.2900_17.peg, A17Y_RS22360, A17Y_RS11550, A17Y_RS22355, A17Y_RS20000, A17Y_RS02280, WP_000535977.1, A17Y_RS08235, A17Y_RS08230, A17Y_RS08225, 1181776.3.2899_19.peg, A17Y_RS09745, WP_000963841.1, 1181776.3.2913_16.peg, A17Y_RS01385, A17Y_RS19985, A17Y_RS01400, A17Y_RS01395, WP_000057086.1, WP_000271620.1, A17Y_RS08665, A17Y_RS03440, A17Y_RS10215, A17Y_RS11190, A17Y_RS09180, A17Y_RS09190, A17Y_RS09185, A17Y_RS11195, A17Y_RS23150, 1181776.3.3113_9.peg, 1181776.3.3114_10.peg, 1181776.3.3211_20.peg, WP_000954906.1, A17Y_RS12210